2807624.3 (emmamglass/PATHGENN): Amino sugar and nucleotide sugar metabolism
Organism: Staphylococcus sp. SM9054
17 reactions and 22 genes.
The model file names no subsystems; reactions are grouped by the subsystem or pathway that their identifiers have in BiGG, VMH, KEGG or MetaCyc, so a group may be only a fragment of its pathway.
The model names genes by KEGG entries, such as sam:MW0700. These are probably homologs, not this organism's own genes.

1. UDP-N-acetylmuramate:NADP+ oxidoreductase (rxn02285_c), EC 1.1.1.158, 1.3.1.98
   UDP-MurNAc + NADP <-> UDP-N-acetylglucosamine enolpyruvate + NADPH + H+  (cytosol)
   Genes: sam:MW0700

2. UDP-N-acetylmuramate:NADP+ oxidoreductase (rxn02284_c), EC 1.1.1.158, 1.3.1.98
   UDP-MurNAc + NAD <-> NADH + H+ + UDP-N-acetylglucosamine enolpyruvate  (cytosol)
   Genes: sam:MW0700

3. Protein-N(pai)-phosphohistidine:sugar N(pai)-phosphotransferase (rxn15746_c), EC 2.7.1.69
   N-Acetylmuramate + Protein N-pros-phosphohistidine <-> 2-acetamido-3-O-[(1R)-1-carboxylatoethyl]-2-deoxy-6-O-phosphonato-beta-D-glucopyranose + Protein histidine  (cytosol)
   Genes: sac:SACOL1457 or vhl:BME96_14850

4. Protein-N(pai)-phosphohistidine:sugar N(pai)-phosphotransferase (rxn15535_c), EC 2.7.1.69
   N-Acetyl-beta-D-glucosamine + Protein N-pros-phosphohistidine <-> N-Acetyl-D-glucosamine 6-phosphate + Protein histidine  (cytosol)
   Genes: sau:SA1547

5. N-Acetyl-D-glucosamine 6-phosphate 2-epimerase (rxn01506_c), EC 5.1.3.9
   N-Acetyl-D-glucosamine 6-phosphate <-> N-Acetylmannosamine 6-phosphate  (cytosol)
   Genes: sar:SAR0315

6. N-Acetyl-D-glucosamine-6-phosphate amidohydrolase (rxn01484_c), EC 3.5.1.25
   H2O + N-Acetyl-D-glucosamine 6-phosphate <-> Acetate + D-Glucosamine phosphate  (cytosol)
   Genes: sau:SA0656

7. D-Glucosamine-6-Phosphate Aminohydrolase (Ketol Isomerizing) (rxn15061_c), EC 3.5.99.6
   D-Glucosamine phosphate + H2O <-> NH3 + 6-O-phosphonato-beta-D-fructofuranose  (cytosol)
   Genes: sau:SA0527 or sbac:BVH56_02370

8. Phosphoglucosamine Mutase (rxn32450_c), EC 5.4.2.10
   D-Glucosamine phosphate <-> D-Glucosamine1-phosphate  (cytosol)
   Genes: sau:SA1965

9. Glucosamine-1-Phosphate N-Acetyltransferase (rxn30020_c), EC 2.3.1.157
   D-Glucosamine1-phosphate + Acetyl-CoA -> CoA + H+ + N-Acetyl-D-glucosamine1-phosphate  (cytosol)
   Genes: sam:MW0454

10. Udp-N-Acetylglucosamine Diphosphorylase (rxn30068_c), EC 2.7.7.23
   N-Acetyl-D-glucosamine1-phosphate + UTP <-> PPi + UDP-N-acetylglucosamine  (cytosol)
   Genes: sam:MW0454 or pmq:PM3016_6624

11. Phosphoenolpyruvate:Udp-N-Acetyl-D-Glucosamine 1-Carboxyvinyl-Transferase (rxn00461_c), EC 2.5.1.7
   UDP-N-acetylglucosamine + Phosphoenolpyruvate -> UDP-N-acetylglucosamine enolpyruvate + Phosphate  (cytosol)
   Genes: sau:SA1902 or sau:SA1926

12. Udp-N-Acetylglucosamine Hydro-Lyase (Inverting; Udp-2-Acetamido-2,6-Dideoxy-Beta-L-Arabino-Hexos-4-Ulose-Forming) (rxn16543_c), EC 4.2.1.115
   UDP-N-acetylglucosamine -> UDP-2-acetamido-2,6-dideoxy-beta-L-arabino-4-hexulose + H2O  (cytosol)
   Genes: gah:GAH_01467 or sau:SA0148

13. UDP-N-acetyl-D-glucosamine 2-epimerase (rxn00297_c), EC 5.1.3.14
   UDP-N-acetylglucosamine <-> UDP-N-acetyl-D-mannosamine  (cytosol)
   Genes: aem:CK911_10465 or suj:SAA6159_00148 or sah:SaurJH1_2185

14. UDP-N-acetyl-D-mannosamine:NAD+ 1-oxidoreductase (rxn02377_c), EC 1.1.1.-, 1.1.1.336
   H2O + 2 NAD + UDP-N-acetyl-D-mannosamine <-> UDP-N-acetyl-D-mannosaminouronate + 2 NADH + 3 H+  (cytosol)
   Genes: sam:MW0138

15. N-Acetylmuramate 6-Phosphate Hydro-Lyase (N-Acetyl-D-Glucosamine 6-Phosphate Forming) (rxn15745_c), EC 4.2.1.126
   2-acetamido-3-O-[(1R)-1-carboxylatoethyl]-2-deoxy-6-O-phosphonato-beta-D-glucopyranose + H2O <-> D-Lactate + N-Acetyl-D-glucosamine 6-phosphate  (cytosol)
   Genes: sah:SaurJH1_0181

16. Udp-4-Deoxy-4-Formamido-L-Arabinose:Undecaprenyl-Phosphate 4-Deoxy-4-Formamido-L-Arabinosyltransferase (rxn07476_c), EC 2.4.2.-, 2.7.8.30
   UDP-L-Ara4FN + H+ + Undecaprenylphosphate <-> Undecaprenyl phosphate alpha-L-Ara4FN + UDP  (cytosol)
   Genes: dav:DESACE_07045

17. N-Acetylneuraminate pyruvate-lyase (N-acetyl-D-mannosamine-forming) (rxn15267_c), EC 4.1.3.3
   5-acetamido-3,5-dideoxy-D-glycero-beta-D-galacto-non-2-ulopyranosonate <-> N-Acetyl-D-mannosamine + Pyruvate  (cytosol)
   Genes: sam:MW0292